Organism: Homo sapiens
Category: Metabolite Pathway / Metabolic

Reactions and transport
1. NADH + Dihydroxyacetone phosphate + Hydrogen Ion => NAD + Glycerol 3-phosphate; enzyme: Glycerol-3-phosphate dehydrogenase [NAD(+)], cytoplasmic (GPD1)
2. Anteisoheneicosanoyl-CoA + Glycerol 3-phosphate => Coenzyme A + LPA(a-21:0/0:0); enzyme: Glycerol-3-phosphate acyltransferase 1, mitochondrial (GPAM)
3. Heptadecanoyl-CoA + LPA(a-21:0/0:0) => Coenzyme A + PA(a-21:0/17:0); enzyme: 1-acyl-sn-glycerol-3-phosphate acyltransferase alpha (AGPAT1)
4. Water + PA(a-21:0/17:0) => DG(a-21:0/17:0/0:0) + Phosphate; enzyme: Phosphatidate phosphatase LPIN1 (LPIN1)
5. DG(a-21:0/17:0/0:0) + Isoheptadecanoyl-CoA => Coenzyme A + TG(a-21:0/17:0/i-17:0); enzyme: Diacylglycerol O-acyltransferase 1 (DGAT1)

Linked pathways
Glycolysis via Dihydroxyacetone phosphate

Proteins
Glycerol-3-phosphate acyltransferase 1, mitochondrial (GPAM, Q9HCL2); Glycerol-3-phosphate dehydrogenase [NAD(+)], cytoplasmic (GPD1, P21695); 1-acyl-sn-glycerol-3-phosphate acyltransferase alpha (AGPAT1, Q99943); Diacylglycerol O-acyltransferase 1 (DGAT1, O75907); Phosphatidate phosphatase LPIN1 (LPIN1, Q14693)

Metabolites
Anteisoheneicosanoyl-CoA; Coenzyme A; DG(a-21:0/17:0/0:0); Dihydroxyacetone phosphate; Glycerol 3-phosphate; Heptadecanoyl-CoA; Hydrogen Ion; Isoheptadecanoyl-CoA; LPA(a-21:0/0:0); NAD; NADH; PA(a-21:0/17:0); Phosphate; TG(a-21:0/17:0/i-17:0); Water

Summary
A triglyceride (TG, triacylglycerol, TAG, or triacylglyceride) is an ester derived from glycerol and three fatty acids. Triglycerides are the main constituents of body fat in humans and other animals, as well as vegetable fat. They are also present in the blood to enable the bidirectional transference of adipose fat and blood glucose from the liver, and are a major component of human skin oils. (Wikipedia) De novo biosynthesis of triglycerides is also known as the phosphatidic acid pathway, and it is mainly associated with the liver and adipose tissue. All membrane-localized enzymes are coloured dark green in the image. First, dihydroxyacetone phosphate (or glycerone phosphate) from glycolysis is used by the cytosolic enzyme glycerol-3-phosphate dehydrogenase [NAD(+)] to synthesize sn-glycerol 3-phosphate. Second, the mitochondrial outer membrane enzyme glycerol-3-phosphate acyltransferase esterifies an acyl-group to the sn-1 position of sn-glycerol 3-phosphate to form 1-acyl-sn-glycerol 3-phosphate (lysophosphatidic acid or LPA). The next three steps are localized to the endoplasmic reticulum membrane. The enzyme 1-acyl-sn-glycerol-3-phosphate acyltransferase converts LPA into phosphatidic acid (1,2-diacyl-sn-glycerol 3-phosphate) by esterifying an acyl-group to the sn-2 position of the glycerol backbone. Next, magnesium-dependent phosphatidate phosphatase catalyzes the conversion of phosphatidic acid into diacylglycerol. Last, the enzyme diacylglycerol O-acyltransferase synthesizes triacylglycerol from diacylglycerol and a fatty acyl-CoA.

References
PMID 18238778, PMID 21873652, PMID 16214399, PMID 8944226, PMID 24549054, PMID 7772607, PMID 14702039, PMID 17974005

Pathway: De Novo Triacylglycerol Biosynthesis TG(a-21:0/17:0/i-17:0) (SMP0038061, PW038965)